One subsystem of Path2Models BMID000000142671, a genome-scale metabolic model of Bacillus subtilis BEST7613: 22 reactions and 26 genes.
The model assigns no subsystems; reactions are grouped by the KEGG pathway of their KEGG reaction, so a group may be only a fragment of its pathway. Arrows are two-way because the pipeline did not curate directions.

reaction | equation | compartment | EC | gene rule | PMID
CDP-diacylglycerol:L-serine 3-phosphatidyltransferase | H(+) + CMP + 3-sn-phosphatidyl-L-serine <=> a CDP-diacylglycerol + L-serine | intracellular | 2.7.8.8 | BEST7613_0226 | -
CTP:phosphatidate cytidyltransferase | H(+) + diphosphate(3-) + a CDP-diacylglycerol <=> H(+) + a 1,2-diacylglycerol-3-phosphate + CTP(3-) | intracellular | 2.7.7.41 | BEST7613_2398 or BEST7613_3370 | -
acyl-CoA:1-acyl-sn-glycerol-3-phosphate 2-O-acyltransferase | a 1,2-diacylglycerol-3-phosphate + CoA <=> 1-acyl-sn-glycerol 3-phosphate + acyl-CoA | intracellular | 2.3.1.51 | BEST7613_0944 or BEST7613_5736 | -
acyl-CoA:sn-glycerol-3-phosphate 1-O-acyltransferase | CoA + 1-acyl-sn-glycerol 3-phosphate <=> acyl-CoA + sn-glycerol 3-phosphate(2-) | intracellular | 2.3.1.15 | BEST7613_2824 or BEST7613_2844 or BEST7613_3304 or BEST7613_3529 | -
sn-Glycero-3-phosphoethanolamine glycerophosphohydrolase | H2O + sn-glycero-3-phosphoethanolamine zwitterion <=> H(+) + ethanolamine + sn-glycerol 3-phosphate(2-) | intracellular | 3.1.4.2, 3.1.4.46 | BEST7613_0212 or BEST7613_0951 or BEST7613_3972 | -
L-1-phosphatidylethanolamine:L-serine phosphatidyltransferase | ethanolamine + 3-sn-phosphatidyl-L-serine <=> sn-glycero-3-phosphoethanolamine zwitterion + L-serine | intracellular | 2.7.8.29 | BEST7613_0228 | -
1-Acyl-sn-glycero-3-phosphoethanolamine aldehydohydrolase | H2O + 1-acyl-sn-glycero-3-phosphoethanolamine <=> H(+) + sn-glycero-3-phosphoethanolamine zwitterion + fatty acid anion | intracellular | 3.1.1.5 | BEST7613_6186 | -
L-2-Lysophosphatidylethanolamine aldehydohydrolase | H2O + 2-acyl-sn-glycero-3-phosphoethanolamine <=> sn-glycero-3-phosphoethanolamine zwitterion + fatty acid anion | intracellular | 3.1.1.5 | BEST7613_6186 | -
R02744 | H2O + 2-acylglycerophosphocholine <=> H(+) + L-alpha-glycerophosphocholine + fatty acid anion | intracellular | 3.1.1.5 | BEST7613_6186 | -
1-Acyl-sn-glycero-3-phosphocholine acylhydrolase | H2O + 1-acylglycerophosphocholine <=> L-alpha-glycerophosphocholine + fatty acid anion | intracellular | 3.1.1.4, 3.1.1.5 | BEST7613_6186 | -
sn-Glycero-3-phosphocholine glycerophosphohydrolase | H2O + L-alpha-glycerophosphocholine <=> H(+) + sn-glycerol 3-phosphate(2-) + choline | intracellular | 3.1.4.2, 3.1.4.46 | BEST7613_0212 or BEST7613_0951 or BEST7613_3972 | -
sn-Glycerol-3-phosphate:NAD+ 2-oxidoreductase | H(+) + NADH(2-) + glycerone phosphate <=> sn-glycerol 3-phosphate(2-) + NAD(+) | intracellular | 1.1.1.261, 1.1.1.8, 1.1.1.94 | BEST7613_1837 or BEST7613_3833 | -
sn-Glycerol-3-phosphate:NADP+ 2-oxidoreductase | H(+) + NADPH + glycerone phosphate <=> NADP(+) + sn-glycerol 3-phosphate(2-) | intracellular | 1.1.1.261, 1.1.1.94 | BEST7613_1837 or BEST7613_3833 | -
sn-Glycerol-3-phosphate:(acceptor) 2-oxidoreductase | H(+) + sn-glycerol 3-phosphate(2-) + FAD <=> H(+) + FADH2 + glycerone phosphate | intracellular | 1.1.5.3, 1.1.99.5 | BEST7613_0920 or BEST7613_6001 | -
CTP:sn-glycerol-3-phosphate cytidylyltransferase | H(+) + diphosphate(3-) + CDP-glycerol(2-) <=> H(+) + CTP(3-) + sn-glycerol 3-phosphate(2-) | intracellular | 2.7.7.39 | BEST7613_6722 | -
CTP:1,2-diacyl-sn-glycerol 3-phosphotransferase | H(+) + a 1,2-diacylglycerol-3-phosphate + CDP <=> 1,2-diacyl-sn-glycerol + CTP(3-) | intracellular | 2.7.1.174 | BEST7613_4086 or BEST7613_5441 | -
ATP:1,2-diacylglycerol 3-phosphotransferase | H(+) + a 1,2-diacylglycerol-3-phosphate + ADP <=> ATP + 1,2-diacyl-sn-glycerol | intracellular | 2.7.1.107 | BEST7613_4086 or BEST7613_5441 | -
1,2-diacyl-sn-glycerol 3-phosphate phosphohydrolase | 1,2-diacyl-sn-glycerol + phosphate <=> a 1,2-diacylglycerol-3-phosphate + H2O | intracellular | 3.1.3.4, 3.1.3.81 | BEST7613_4086 or BEST7613_5441 | -
CDP-diacylglycerol:sn-glycerol-3-phosphate 3-phosphatidyltransferase | H(+) + CMP + 3-(3-sn-phosphatidyl)-sn-glycerol 1-phosphate <=> a CDP-diacylglycerol + sn-glycerol 3-phosphate(2-) | intracellular | 2.7.8.5 | BEST7613_3407 or BEST7613_5881 | -
CDP-diacylglycerol:phosphatidylglycerol 3-phosphatidyltransferase | H(+) + CMP + a cardiolipin <=> a CDP-diacylglycerol + sn-glycerol 3-phosphate(2-) | intracellular | 2.7.8.-, 2.7.8.5 | BEST7613_6808 or BEST7613_6871 or BEST7613_6876 | -
R07390 | alditol + a cardiolipin <=> 2 sn-glycerol 3-phosphate(2-) | intracellular | 2.7.8.- | BEST7613_6808 or BEST7613_6871 or BEST7613_6876 | -
Phsophatidyl-L-serine carboxy-lyase | H(+) + 3-sn-phosphatidyl-L-serine <=> CO(2) + sn-glycero-3-phosphoethanolamine zwitterion | intracellular | 4.1.1.65 | BEST7613_0228 | -

Subsystem: Glycerophospholipid metabolism